Reactions with no subsystem in Komagataella phaffii GS115 (part 24 of 129)
Subsystem of modelPP_EST (edkerk/pcSecYeastSpecies), a genome-scale metabolic model of Komagataella phaffii GS115. It holds 18090 reactions and 849 genes.

reaction | equation | compartment | EC | gene rule | PMID
PAS_chr3_0428_cycle_accumulation_sec_acc_Kar2p_complex: PAS chr3 0428 DSB cycle accumulation sec acc kar2p complex | 20 ATP + 20 H2O + PAS_chr3_0428_DSB_misf2 → 20 ADP + 20 Phosphate + 20 H+ + PAS_chr3_0428_DSB_misfolding_acc | endoplasmic reticulum | - | - | -
PAS_chr3_0428_COPII_normal_ERGL1A_sec_Sec12p_Sar1p_Sec23p_Sec24p_Erv29p_Bet1p_Bos1p_complex: PAS_chr3_0428_DSB_s_COPII_normal_ERGL1A_sec_Sec12p_Sar1p_Sec23p_Sec24p_Erv29p_Bet1p_Bos1p_complex Pre budding complex forming for soluble proteins | H2O + GTP + PAS_chr3_0428_DSB → Phosphate + H+ + GDP + PAS_chr3_0428_DSB_COP_coated | endoplasmic reticulum | - | - | -
PAS_chr3_0428_COPII_normal_ERGL1A_sec_Sec12p_Sar1p_Shl23p_Lst1p_Erv29p_Bet1p_Bos1p_complex: PAS_chr3_0428_DSB_s_COPII_normal_ERGL1A_sec_Sec12p_Sar1p_Shl23p_Lst1p_Erv29p_Bet1p_Bos1p_complex Pre budding complex forming for soluble proteins | H2O + GTP + PAS_chr3_0428_DSB → Phosphate + H+ + GDP + PAS_chr3_0428_DSB_COP_coated | endoplasmic reticulum | - | - | -
PAS_chr3_0745_DSB_PDI_II_sec_PDI1_ERV2_Ero1p_complex: PAS_chr3_0745_DSB_PDI_II_PDI1_ERV2_Ero1p_complex Formation of folding complex with Kar2ATP and disulfide bond formation | 2 PDI-ox + PAS_chr3_0745_Kar2ATPcplx → 2 PDI + PAS_chr3_0745_DSB | endoplasmic reticulum | - | - | -
PAS_chr3_0745_misfold_ERAD_sec_Kar2p_complex: PAS chr3 0745 DSB ERAD misfold sec Kar2p complex | 2 ATP + 2 H2O + PAS_chr3_0745_DSB → 2 ADP + 2 Phosphate + 2 H+ + PAS_chr3_0745_DSB_misf | endoplasmic reticulum | - | - | -
PAS_chr3_0745_ERAD2A_sec_Pdi1p_complex: PAS chr3 0745 DSB ERAD2A sec Pdi1p complex | 4 Reduced glutathione + PAS_chr3_0745_DSB_misf → 4 H+ + 2 Oxidized glutathione + PAS_chr3_0745_DSB_misf_G1 | endoplasmic reticulum | - | - | -
PAS_chr3_0745_ERAD3B: PAS_chr3_0745_DSB_ER no real function3 | PAS_chr3_0745_DSB_misf_G1 → PAS_chr3_0745_DSB_misf_G2 | endoplasmic reticulum | - | - | -
PAS_chr3_0745_ERAD4B: PAS_chr3_0745_DSB_ER no real function4 | PAS_chr3_0745_DSB_misf_G2 → PAS_chr3_0745_DSB_misf_G3 | endoplasmic reticulum | - | - | -
PAS_chr3_0745_ERAD5B: PAS chr3 0745 DSB GPImisfoldII | PAS_chr3_0745_DSB_misf_G3 → PAS_chr3_0745_DSB_misf_G4 | endoplasmic reticulum | - | - | -
PAS_chr3_0745_ERADL_sec_Ubc6p_Ubc7p_Yos9p_Hrd1p_Hrd3p_Der1p_Usa1p_complex: PAS_chr3_0745_DSB_Survaliancecplx formation of misfoled protein_Yos9p_Hrd3p_Hrd1p_Usa1p_Der1p | PAS_chr3_0745_DSB_misf_G4 → PAS_chr3_0745_DSB_misf_G5 | endoplasmic reticulum | - | - | -
PAS_chr3_0745_cycle_accumulation_sec_pdi1p_ero1p_complex: PAS chr3 0745 DSB cycle accumulation sec pdi1p ero1p complex | 20 Oxygen + 40 Reduced glutathione + PAS_chr3_0745_DSB_misf → 20 H2O2 + 20 Oxidized glutathione + PAS_chr3_0745_DSB_misf2 | endoplasmic reticulum | - | - | -
PAS_chr3_0745_cycle_accumulation_sec_acc_Kar2p_complex: PAS chr3 0745 DSB cycle accumulation sec acc kar2p complex | 20 ATP + 20 H2O + PAS_chr3_0745_DSB_misf2 → 20 ADP + 20 Phosphate + 20 H+ + PAS_chr3_0745_DSB_misfolding_acc | endoplasmic reticulum | - | - | -
PAS_chr3_0745_COPII_normal_ERGL1A_sec_Sec12p_Sar1p_Sec23p_Sec24p_Erv29p_Bet1p_Bos1p_complex: PAS_chr3_0745_DSB_s_COPII_normal_ERGL1A_sec_Sec12p_Sar1p_Sec23p_Sec24p_Erv29p_Bet1p_Bos1p_complex Pre budding complex forming for soluble proteins | H2O + GTP + PAS_chr3_0745_DSB → Phosphate + H+ + GDP + PAS_chr3_0745_DSB_COP_coated | endoplasmic reticulum | - | - | -
PAS_chr3_0745_COPII_normal_ERGL1A_sec_Sec12p_Sar1p_Shl23p_Lst1p_Erv29p_Bet1p_Bos1p_complex: PAS_chr3_0745_DSB_s_COPII_normal_ERGL1A_sec_Sec12p_Sar1p_Shl23p_Lst1p_Erv29p_Bet1p_Bos1p_complex Pre budding complex forming for soluble proteins | H2O + GTP + PAS_chr3_0745_DSB → Phosphate + H+ + GDP + PAS_chr3_0745_DSB_COP_coated | endoplasmic reticulum | - | - | -
PAS_chr3_1011_DSB_PDI_II_sec_PDI1_ERV2_Ero1p_complex: PAS_chr3_1011_DSB_PDI_II_PDI1_ERV2_Ero1p_complex Formation of folding complex with Kar2ATP and disulfide bond formation | PDI-ox + PAS_chr3_1011_Kar2ATPcplx → PDI + PAS_chr3_1011_DSB | endoplasmic reticulum | - | - | -
PAS_chr3_1011_misfold_ERAD_sec_Kar2p_complex: PAS chr3 1011 DSB ERAD misfold sec Kar2p complex | 12 ATP + 12 H2O + PAS_chr3_1011_DSB → 12 ADP + 12 Phosphate + 12 H+ + PAS_chr3_1011_DSB_misf | endoplasmic reticulum | - | - | -
PAS_chr3_1011_ERAD2A_sec_Pdi1p_complex: PAS chr3 1011 DSB ERAD2A sec Pdi1p complex | 2 Reduced glutathione + PAS_chr3_1011_DSB_misf → 2 H+ + Oxidized glutathione + PAS_chr3_1011_DSB_misf_G1 | endoplasmic reticulum | - | - | -
PAS_chr3_1011_ERAD3B: PAS_chr3_1011_DSB_ER no real function3 | PAS_chr3_1011_DSB_misf_G1 → PAS_chr3_1011_DSB_misf_G2 | endoplasmic reticulum | - | - | -
PAS_chr3_1011_ERAD4B: PAS_chr3_1011_DSB_ER no real function4 | PAS_chr3_1011_DSB_misf_G2 → PAS_chr3_1011_DSB_misf_G3 | endoplasmic reticulum | - | - | -
PAS_chr3_1011_ERAD5B: PAS chr3 1011 DSB GPImisfoldII | PAS_chr3_1011_DSB_misf_G3 → PAS_chr3_1011_DSB_misf_G4 | endoplasmic reticulum | - | - | -
PAS_chr3_1011_ERADL_sec_Ubc6p_Ubc7p_Yos9p_Hrd1p_Hrd3p_Der1p_Usa1p_complex: PAS_chr3_1011_DSB_Survaliancecplx formation of misfoled protein_Yos9p_Hrd3p_Hrd1p_Usa1p_Der1p | PAS_chr3_1011_DSB_misf_G4 → PAS_chr3_1011_DSB_misf_G5 | endoplasmic reticulum | - | - | -
PAS_chr3_1011_cycle_accumulation_sec_pdi1p_ero1p_complex: PAS chr3 1011 DSB cycle accumulation sec pdi1p ero1p complex | 10 Oxygen + 20 Reduced glutathione + PAS_chr3_1011_DSB_misf → 10 H2O2 + 10 Oxidized glutathione + PAS_chr3_1011_DSB_misf2 | endoplasmic reticulum | - | - | -
PAS_chr3_1011_cycle_accumulation_sec_acc_Kar2p_complex: PAS chr3 1011 DSB cycle accumulation sec acc kar2p complex | 120 ATP + 120 H2O + PAS_chr3_1011_DSB_misf2 → 120 ADP + 120 Phosphate + 120 H+ + PAS_chr3_1011_DSB_misfolding_acc | endoplasmic reticulum | - | - | -
PAS_chr3_1011_COPII_normal_ERGL1A_sec_Sec12p_Sar1p_Sec23p_Sec24p_Erv29p_Bet1p_Bos1p_complex: PAS_chr3_1011_DSB_s_COPII_normal_ERGL1A_sec_Sec12p_Sar1p_Sec23p_Sec24p_Erv29p_Bet1p_Bos1p_complex Pre budding complex forming for soluble proteins | H2O + GTP + PAS_chr3_1011_DSB → Phosphate + H+ + GDP + PAS_chr3_1011_DSB_COP_coated | endoplasmic reticulum | - | - | -
PAS_chr3_1011_COPII_normal_ERGL1A_sec_Sec12p_Sar1p_Shl23p_Lst1p_Erv29p_Bet1p_Bos1p_complex: PAS_chr3_1011_DSB_s_COPII_normal_ERGL1A_sec_Sec12p_Sar1p_Shl23p_Lst1p_Erv29p_Bet1p_Bos1p_complex Pre budding complex forming for soluble proteins | H2O + GTP + PAS_chr3_1011_DSB → Phosphate + H+ + GDP + PAS_chr3_1011_DSB_COP_coated | endoplasmic reticulum | - | - | -
PAS_chr4_0284_DSB_PDI_II_sec_PDI1_ERV2_Ero1p_complex: PAS_chr4_0284_DSB_PDI_II_PDI1_ERV2_Ero1p_complex Formation of folding complex with Kar2ATP and disulfide bond formation | PDI-ox + PAS_chr4_0284_Kar2ATPcplx → PDI + PAS_chr4_0284_DSB | endoplasmic reticulum | - | - | -
PAS_chr4_0284_misfold_ERAD_sec_Kar2p_complex: PAS chr4 0284 DSB ERAD misfold sec Kar2p complex | 3 ATP + 3 H2O + PAS_chr4_0284_DSB → 3 ADP + 3 Phosphate + 3 H+ + PAS_chr4_0284_DSB_misf | endoplasmic reticulum | - | - | -
PAS_chr4_0284_ERAD2A_sec_Pdi1p_complex: PAS chr4 0284 DSB ERAD2A sec Pdi1p complex | 2 Reduced glutathione + PAS_chr4_0284_DSB_misf → 2 H+ + Oxidized glutathione + PAS_chr4_0284_DSB_misf_G1 | endoplasmic reticulum | - | - | -
PAS_chr4_0284_ERAD3B: PAS_chr4_0284_DSB_ER no real function3 | PAS_chr4_0284_DSB_misf_G1 → PAS_chr4_0284_DSB_misf_G2 | endoplasmic reticulum | - | - | -
PAS_chr4_0284_ERAD4B: PAS_chr4_0284_DSB_ER no real function4 | PAS_chr4_0284_DSB_misf_G2 → PAS_chr4_0284_DSB_misf_G3 | endoplasmic reticulum | - | - | -
PAS_chr4_0284_ERAD5B: PAS chr4 0284 DSB GPImisfoldII | PAS_chr4_0284_DSB_misf_G3 → PAS_chr4_0284_DSB_misf_G4 | endoplasmic reticulum | - | - | -
PAS_chr4_0284_ERADL_sec_Ubc6p_Ubc7p_Yos9p_Hrd1p_Hrd3p_Der1p_Usa1p_complex: PAS_chr4_0284_DSB_Survaliancecplx formation of misfoled protein_Yos9p_Hrd3p_Hrd1p_Usa1p_Der1p | PAS_chr4_0284_DSB_misf_G4 → PAS_chr4_0284_DSB_misf_G5 | endoplasmic reticulum | - | - | -
PAS_chr4_0284_cycle_accumulation_sec_pdi1p_ero1p_complex: PAS chr4 0284 DSB cycle accumulation sec pdi1p ero1p complex | 10 Oxygen + 20 Reduced glutathione + PAS_chr4_0284_DSB_misf → 10 H2O2 + 10 Oxidized glutathione + PAS_chr4_0284_DSB_misf2 | endoplasmic reticulum | - | - | -
PAS_chr4_0284_cycle_accumulation_sec_acc_Kar2p_complex: PAS chr4 0284 DSB cycle accumulation sec acc kar2p complex | 30 ATP + 30 H2O + PAS_chr4_0284_DSB_misf2 → 30 ADP + 30 Phosphate + 30 H+ + PAS_chr4_0284_DSB_misfolding_acc | endoplasmic reticulum | - | - | -
PAS_chr4_0284_COPII_normal_ERGL1A_sec_Sec12p_Sar1p_Sec23p_Sec24p_Erv29p_Bet1p_Bos1p_complex: PAS_chr4_0284_DSB_s_COPII_normal_ERGL1A_sec_Sec12p_Sar1p_Sec23p_Sec24p_Erv29p_Bet1p_Bos1p_complex Pre budding complex forming for soluble proteins | H2O + GTP + PAS_chr4_0284_DSB → Phosphate + H+ + GDP + PAS_chr4_0284_DSB_COP_coated | endoplasmic reticulum | - | - | -
PAS_chr4_0284_COPII_normal_ERGL1A_sec_Sec12p_Sar1p_Shl23p_Lst1p_Erv29p_Bet1p_Bos1p_complex: PAS_chr4_0284_DSB_s_COPII_normal_ERGL1A_sec_Sec12p_Sar1p_Shl23p_Lst1p_Erv29p_Bet1p_Bos1p_complex Pre budding complex forming for soluble proteins | H2O + GTP + PAS_chr4_0284_DSB → Phosphate + H+ + GDP + PAS_chr4_0284_DSB_COP_coated | endoplasmic reticulum | - | - | -
PAS_chr4_0355_DSB_PDI_II_sec_PDI1_ERV2_Ero1p_complex: PAS_chr4_0355_DSB_PDI_II_PDI1_ERV2_Ero1p_complex Formation of folding complex with Kar2ATP and disulfide bond formation | 4 PDI-ox + PAS_chr4_0355_Kar2ATPcplx → 4 PDI + PAS_chr4_0355_DSB | endoplasmic reticulum | - | - | -
PAS_chr4_0355_misfold_ERAD_sec_Kar2p_complex: PAS chr4 0355 DSB ERAD misfold sec Kar2p complex | 5 ATP + 5 H2O + PAS_chr4_0355_DSB → 5 ADP + 5 Phosphate + 5 H+ + PAS_chr4_0355_DSB_misf | endoplasmic reticulum | - | - | -
PAS_chr4_0355_ERAD2A_sec_Pdi1p_complex: PAS chr4 0355 DSB ERAD2A sec Pdi1p complex | 8 Reduced glutathione + PAS_chr4_0355_DSB_misf → 8 H+ + 4 Oxidized glutathione + PAS_chr4_0355_DSB_misf_G1 | endoplasmic reticulum | - | - | -
PAS_chr4_0355_ERAD3B: PAS_chr4_0355_DSB_ER no real function3 | PAS_chr4_0355_DSB_misf_G1 → PAS_chr4_0355_DSB_misf_G2 | endoplasmic reticulum | - | - | -
PAS_chr4_0355_ERAD4B: PAS_chr4_0355_DSB_ER no real function4 | PAS_chr4_0355_DSB_misf_G2 → PAS_chr4_0355_DSB_misf_G3 | endoplasmic reticulum | - | - | -
PAS_chr4_0355_ERAD5B: PAS chr4 0355 DSB GPImisfoldII | PAS_chr4_0355_DSB_misf_G3 → PAS_chr4_0355_DSB_misf_G4 | endoplasmic reticulum | - | - | -
PAS_chr4_0355_ERADL_sec_Ubc6p_Ubc7p_Yos9p_Hrd1p_Hrd3p_Der1p_Usa1p_complex: PAS_chr4_0355_DSB_Survaliancecplx formation of misfoled protein_Yos9p_Hrd3p_Hrd1p_Usa1p_Der1p | PAS_chr4_0355_DSB_misf_G4 → PAS_chr4_0355_DSB_misf_G5 | endoplasmic reticulum | - | - | -
PAS_chr4_0355_cycle_accumulation_sec_pdi1p_ero1p_complex: PAS chr4 0355 DSB cycle accumulation sec pdi1p ero1p complex | 40 Oxygen + 80 Reduced glutathione + PAS_chr4_0355_DSB_misf → 40 H2O2 + 40 Oxidized glutathione + PAS_chr4_0355_DSB_misf2 | endoplasmic reticulum | - | - | -
PAS_chr4_0355_cycle_accumulation_sec_acc_Kar2p_complex: PAS chr4 0355 DSB cycle accumulation sec acc kar2p complex | 50 ATP + 50 H2O + PAS_chr4_0355_DSB_misf2 → 50 ADP + 50 Phosphate + 50 H+ + PAS_chr4_0355_DSB_misfolding_acc | endoplasmic reticulum | - | - | -
PAS_chr4_0355_COPII_normal_ERGL1A_sec_Sec12p_Sar1p_Sec23p_Sec24p_Erv29p_Bet1p_Bos1p_complex: PAS_chr4_0355_DSB_s_COPII_normal_ERGL1A_sec_Sec12p_Sar1p_Sec23p_Sec24p_Erv29p_Bet1p_Bos1p_complex Pre budding complex forming for soluble proteins | H2O + GTP + PAS_chr4_0355_DSB → Phosphate + H+ + GDP + PAS_chr4_0355_DSB_COP_coated | endoplasmic reticulum | - | - | -
PAS_chr4_0355_COPII_normal_ERGL1A_sec_Sec12p_Sar1p_Shl23p_Lst1p_Erv29p_Bet1p_Bos1p_complex: PAS_chr4_0355_DSB_s_COPII_normal_ERGL1A_sec_Sec12p_Sar1p_Shl23p_Lst1p_Erv29p_Bet1p_Bos1p_complex Pre budding complex forming for soluble proteins | H2O + GTP + PAS_chr4_0355_DSB → Phosphate + H+ + GDP + PAS_chr4_0355_DSB_COP_coated | endoplasmic reticulum | - | - | -
PAS_chr4_0422_DSB_PDI_II_sec_PDI1_ERV2_Ero1p_complex: PAS_chr4_0422_DSB_PDI_II_PDI1_ERV2_Ero1p_complex Formation of folding complex with Kar2ATP and disulfide bond formation | 2 PDI-ox + PAS_chr4_0422_Kar2ATPcplx → 2 PDI + PAS_chr4_0422_DSB | endoplasmic reticulum | - | - | -
PAS_chr4_0422_ERNG_NG_sec_OSTC_complex: PAS_chr4_0422_DSB_ERNG_NG_OSTC_complex ER N-glycosylation | (Glc)3(GlcNAc)2(Man)9(PP-Dol)1 + PAS_chr4_0422_DSB → Dolichyl phosphate + PAS_chr4_0422_DSB_G3M9 | endoplasmic reticulum | - | - | -
PAS_chr4_0422_ERNG_FLI_NG_sec_Cwh41p_complex: PAS_chr4_0422_DSB_ERNG_FLI_NG_Cwh41p_complex ER Glycan trimming I | H2O + PAS_chr4_0422_DSB_G3M9 → D-Glucose + PAS_chr4_0422_DSB_G2M9 | endoplasmic reticulum | - | - | -
PAS_chr4_0422_ERNG_FLII_NG_sec_Rot2p_complex: PAS_chr4_0422_DSB_ERNG_FLII_NG_Rot2p_complex ER Glycan trimming II | H2O + PAS_chr4_0422_DSB_G2M9 → D-Glucose + PAS_chr4_0422_DSB_G1M9 | endoplasmic reticulum | - | - | -
PAS_chr4_0422_ERNG_FLIII_NG_sec_Rot2p_complex: PAS_chr4_0422_DSB_ERNG_FLIII_NG_Rot2p_complex ER Glycan trimming III | H2O + PAS_chr4_0422_DSB_G1M9 → D-Glucose + PAS_chr4_0422_DSB_M9 | endoplasmic reticulum | - | - | -
PAS_chr4_0422_ERNG_FLIV_NG_sec_Mns1p_complex: PAS_chr4_0422_DSB_ERNG_FLIV_NG_Mns1p_complex ER demanosylation I | H2O + PAS_chr4_0422_DSB_M9 → D-Mannose + PAS_chr4_0422_DSB_M8 | endoplasmic reticulum | - | - | -
PAS_chr4_0422_COPII_normal_ERGL1A_sec_Sec12p_Sar1p_Sec23p_Sec24p_Erv29p_Bet1p_Bos1p_complex: PAS_chr4_0422_DSB_M8_s_COPII_normal_ERGL1A_sec_Sec12p_Sar1p_Sec23p_Sec24p_Erv29p_Bet1p_Bos1p_complex Pre budding complex forming for soluble proteins | H2O + GTP + PAS_chr4_0422_DSB_M8 → Phosphate + H+ + GDP + PAS_chr4_0422_DSB_M8_COP_coated | endoplasmic reticulum | - | - | -
PAS_chr4_0422_COPII_normal_ERGL1A_sec_Sec12p_Sar1p_Shl23p_Lst1p_Erv29p_Bet1p_Bos1p_complex: PAS_chr4_0422_DSB_M8_s_COPII_normal_ERGL1A_sec_Sec12p_Sar1p_Shl23p_Lst1p_Erv29p_Bet1p_Bos1p_complex Pre budding complex forming for soluble proteins | H2O + GTP + PAS_chr4_0422_DSB_M8 → Phosphate + H+ + GDP + PAS_chr4_0422_DSB_M8_COP_coated | endoplasmic reticulum | - | - | -
PAS_chr4_0422_misfold_ERAD_sec_Kar2p_complex: PAS chr4 0422 DSB M9 ERAD misfold sec Kar2p complex | 2 ATP + 2 H2O + PAS_chr4_0422_DSB_M9 → 2 ADP + 2 Phosphate + 2 H+ + PAS_chr4_0422_DSB_M9_misf | endoplasmic reticulum | - | - | -
PAS_chr4_0422_ERAD2A_sec_Pdi1p_complex: PAS chr4 0422 DSB M9 ERAD2A sec Pdi1p complex | 4 Reduced glutathione + PAS_chr4_0422_DSB_M9_misf → 4 H+ + 2 Oxidized glutathione + PAS_chr4_0422_DSB_M9_misf_G1 | endoplasmic reticulum | - | - | -
PAS_chr4_0422_ERAD3A_sec_Mns1p_complex: PAS_chr4_0422_DSB_M9_ER demanosylation_s_ERAD3A_sec_Mns1p_complex | H2O + PAS_chr4_0422_DSB_M9_misf_G1 → D-Mannose + PAS_chr4_0422_DSB_M9_misf_G2 | endoplasmic reticulum | - | - | -
PAS_chr4_0422_ERAD4A_sec_Mnl1p_Pdi1p_complex: PAS_chr4_0422_DSB_M9_ERNG_FL_NG_Htm1p_Pdi1P complex ER demanosylation | H2O + PAS_chr4_0422_DSB_M9_misf_G2 → D-Mannose + PAS_chr4_0422_DSB_M9_misf_G3 | endoplasmic reticulum | - | - | -
PAS_chr4_0422_ERAD5B: PAS chr4 0422 DSB M9 GPImisfoldII | PAS_chr4_0422_DSB_M9_misf_G3 → PAS_chr4_0422_DSB_M9_misf_G4 | endoplasmic reticulum | - | - | -
PAS_chr4_0422_ERADL_sec_Ubc6p_Ubc7p_Yos9p_Hrd1p_Hrd3p_Der1p_Usa1p_complex: PAS_chr4_0422_DSB_M9_Survaliancecplx formation of misfoled protein_Yos9p_Hrd3p_Hrd1p_Usa1p_Der1p | PAS_chr4_0422_DSB_M9_misf_G4 → PAS_chr4_0422_DSB_M9_misf_G5 | endoplasmic reticulum | - | - | -
PAS_chr4_0422_cycle_accumulation_sec_pdi1p_ero1p_complex: PAS chr4 0422 DSB M9 cycle accumulation sec pdi1p ero1p complex | 20 Oxygen + 40 Reduced glutathione + PAS_chr4_0422_DSB_M9_misf → 20 H2O2 + 20 Oxidized glutathione + PAS_chr4_0422_DSB_M9_misf2 | endoplasmic reticulum | - | - | -
PAS_chr4_0422_cycle_accumulation_sec_acc_Kar2p_complex: PAS chr4 0422 DSB M9 cycle accumulation sec acc kar2p complex | 20 ATP + 20 H2O + PAS_chr4_0422_DSB_M9_misf2 → 20 ADP + 20 Phosphate + 20 H+ + PAS_chr4_0422_DSB_M9_misfolding_acc | endoplasmic reticulum | - | - | -
PAS_chr1-1_0011_DSB_PDI_II_sec_PDI1_ERV2_Ero1p_complex: PAS_chr1-1_0011_DSB_PDI_II_PDI1_ERV2_Ero1p_complex Formation of folding complex with Kar2ATP and disulfide bond formation | 2 PDI-ox + PAS_chr1-1_0011_Kar2ATPcplx → 2 PDI + PAS_chr1-1_0011_DSB | endoplasmic reticulum | - | - | -
PAS_chr1-1_0011_misfold_ERAD_sec_Kar2p_complex: PAS chr1-1 0011 DSB ERAD misfold sec Kar2p complex | 13 ATP + 13 H2O + PAS_chr1-1_0011_DSB → 13 ADP + 13 Phosphate + 13 H+ + PAS_chr1-1_0011_DSB_misf | endoplasmic reticulum | - | - | -
PAS_chr1-1_0011_ERAD2A_sec_Pdi1p_complex: PAS chr1-1 0011 DSB ERAD2A sec Pdi1p complex | 4 Reduced glutathione + PAS_chr1-1_0011_DSB_misf → 4 H+ + 2 Oxidized glutathione + PAS_chr1-1_0011_DSB_misf_G1 | endoplasmic reticulum | - | - | -
PAS_chr1-1_0011_ERAD3B: PAS_chr1-1_0011_DSB_ER no real function3 | PAS_chr1-1_0011_DSB_misf_G1 → PAS_chr1-1_0011_DSB_misf_G2 | endoplasmic reticulum | - | - | -
PAS_chr1-1_0011_ERAD4B: PAS_chr1-1_0011_DSB_ER no real function4 | PAS_chr1-1_0011_DSB_misf_G2 → PAS_chr1-1_0011_DSB_misf_G3 | endoplasmic reticulum | - | - | -
PAS_chr1-1_0011_ERAD5B: PAS chr1-1 0011 DSB GPImisfoldII | PAS_chr1-1_0011_DSB_misf_G3 → PAS_chr1-1_0011_DSB_misf_G4 | endoplasmic reticulum | - | - | -
PAS_chr1-1_0011_ERADL_sec_Ubc6p_Ubc7p_Yos9p_Hrd1p_Hrd3p_Der1p_Usa1p_complex: PAS_chr1-1_0011_DSB_Survaliancecplx formation of misfoled protein_Yos9p_Hrd3p_Hrd1p_Usa1p_Der1p | PAS_chr1-1_0011_DSB_misf_G4 → PAS_chr1-1_0011_DSB_misf_G5 | endoplasmic reticulum | - | - | -
PAS_chr1-1_0011_cycle_accumulation_sec_pdi1p_ero1p_complex: PAS chr1-1 0011 DSB cycle accumulation sec pdi1p ero1p complex | 20 Oxygen + 40 Reduced glutathione + PAS_chr1-1_0011_DSB_misf → 20 H2O2 + 20 Oxidized glutathione + PAS_chr1-1_0011_DSB_misf2 | endoplasmic reticulum | - | - | -
PAS_chr1-1_0011_cycle_accumulation_sec_acc_Kar2p_complex: PAS chr1-1 0011 DSB cycle accumulation sec acc kar2p complex | 130 ATP + 130 H2O + PAS_chr1-1_0011_DSB_misf2 → 130 ADP + 130 Phosphate + 130 H+ + PAS_chr1-1_0011_DSB_misfolding_acc | endoplasmic reticulum | - | - | -
PAS_chr1-1_0011_COPII_normal_ERGL1A_sec_Sec12p_Sar1p_Sec23p_Sec24p_Erv29p_Bet1p_Bos1p_complex: PAS_chr1-1_0011_DSB_s_COPII_normal_ERGL1A_sec_Sec12p_Sar1p_Sec23p_Sec24p_Erv29p_Bet1p_Bos1p_complex Pre budding complex forming for soluble proteins | H2O + GTP + PAS_chr1-1_0011_DSB → Phosphate + H+ + GDP + PAS_chr1-1_0011_DSB_COP_coated | endoplasmic reticulum | - | - | -
PAS_chr1-1_0011_COPII_normal_ERGL1A_sec_Sec12p_Sar1p_Shl23p_Lst1p_Erv29p_Bet1p_Bos1p_complex: PAS_chr1-1_0011_DSB_s_COPII_normal_ERGL1A_sec_Sec12p_Sar1p_Shl23p_Lst1p_Erv29p_Bet1p_Bos1p_complex Pre budding complex forming for soluble proteins | H2O + GTP + PAS_chr1-1_0011_DSB → Phosphate + H+ + GDP + PAS_chr1-1_0011_DSB_COP_coated | endoplasmic reticulum | - | - | -
PAS_chr3_0338_DSB_PDI_II_sec_PDI1_ERV2_Ero1p_complex: PAS_chr3_0338_DSB_PDI_II_PDI1_ERV2_Ero1p_complex Formation of folding complex with Kar2ATP and disulfide bond formation | 2 PDI-ox + PAS_chr3_0338_Kar2ATPcplx → 2 PDI + PAS_chr3_0338_DSB | endoplasmic reticulum | - | - | -
PAS_chr3_0338_ERNG_NG_sec_OSTC_complex: PAS_chr3_0338_DSB_ERNG_NG_OSTC_complex ER N-glycosylation | (Glc)3(GlcNAc)2(Man)9(PP-Dol)1 + PAS_chr3_0338_DSB → Dolichyl phosphate + PAS_chr3_0338_DSB_G3M9 | endoplasmic reticulum | - | - | -
PAS_chr3_0338_ERNG_FLI_NG_sec_Cwh41p_complex: PAS_chr3_0338_DSB_ERNG_FLI_NG_Cwh41p_complex ER Glycan trimming I | H2O + PAS_chr3_0338_DSB_G3M9 → D-Glucose + PAS_chr3_0338_DSB_G2M9 | endoplasmic reticulum | - | - | -
PAS_chr3_0338_ERNG_FLII_NG_sec_Rot2p_complex: PAS_chr3_0338_DSB_ERNG_FLII_NG_Rot2p_complex ER Glycan trimming II | H2O + PAS_chr3_0338_DSB_G2M9 → D-Glucose + PAS_chr3_0338_DSB_G1M9 | endoplasmic reticulum | - | - | -
PAS_chr3_0338_ERNG_FLIII_NG_sec_Rot2p_complex: PAS_chr3_0338_DSB_ERNG_FLIII_NG_Rot2p_complex ER Glycan trimming III | H2O + PAS_chr3_0338_DSB_G1M9 → D-Glucose + PAS_chr3_0338_DSB_M9 | endoplasmic reticulum | - | - | -
PAS_chr3_0338_ERNG_FLIV_NG_sec_Mns1p_complex: PAS_chr3_0338_DSB_ERNG_FLIV_NG_Mns1p_complex ER demanosylation I | H2O + PAS_chr3_0338_DSB_M9 → D-Mannose + PAS_chr3_0338_DSB_M8 | endoplasmic reticulum | - | - | -
PAS_chr3_0338_COPII_TransM_ERGL1B_sec_Sec12p_Sar1p_Sec23p_Sec24p_Bet1p_Bos1p_complex: PAS_chr3_0338_DSB_M8_COPII_TransM_ERGL1B_sec_Sec12p_Sar1p_Sec23p_Sec24p_Bet1p_Bos1p_complex Pre budding complex forming for soluble proteins | H2O + GTP + PAS_chr3_0338_DSB_M8 → Phosphate + H+ + GDP + PAS_chr3_0338_DSB_M8_COP_coated | endoplasmic reticulum | - | - | -
PAS_chr3_0338_COPII_TransM_ERGL1B_sec_Sec12p_Sar1p_Shl23p_Lst1p_Bet1p_Bos1p_complex: PAS_chr3_0338_DSB_M8_COPII_TransM_ERGL1B_sec_Sec12p_Sar1p_Shl23p_Lst1p_Bet1p_Bos1p_complex Pre budding complex forming for soluble proteins | H2O + GTP + PAS_chr3_0338_DSB_M8 → Phosphate + H+ + GDP + PAS_chr3_0338_DSB_M8_COP_coated | endoplasmic reticulum | - | - | -
PAS_chr3_0338_misfold_ERAD_sec_Kar2p_complex: PAS chr3 0338 DSB M9 ERAD misfold sec Kar2p complex | 5 ATP + 5 H2O + PAS_chr3_0338_DSB_M9 → 5 ADP + 5 Phosphate + 5 H+ + PAS_chr3_0338_DSB_M9_misf | endoplasmic reticulum | - | - | -
PAS_chr3_0338_ERAD2A_sec_Pdi1p_complex: PAS chr3 0338 DSB M9 ERAD2A sec Pdi1p complex | 4 Reduced glutathione + PAS_chr3_0338_DSB_M9_misf → 4 H+ + 2 Oxidized glutathione + PAS_chr3_0338_DSB_M9_misf_G1 | endoplasmic reticulum | - | - | -
PAS_chr3_0338_ERAD3A_sec_Mns1p_complex: PAS_chr3_0338_DSB_M9_ER demanosylation_s_ERAD3A_sec_Mns1p_complex | H2O + PAS_chr3_0338_DSB_M9_misf_G1 → D-Mannose + PAS_chr3_0338_DSB_M9_misf_G2 | endoplasmic reticulum | - | - | -
PAS_chr3_0338_ERAD4A_sec_Mnl1p_Pdi1p_complex: PAS_chr3_0338_DSB_M9_ERNG_FL_NG_Htm1p_Pdi1P complex ER demanosylation | H2O + PAS_chr3_0338_DSB_M9_misf_G2 → D-Mannose + PAS_chr3_0338_DSB_M9_misf_G3 | endoplasmic reticulum | - | - | -
PAS_chr3_0338_ERAD5B: PAS chr3 0338 DSB M9 GPImisfoldII | PAS_chr3_0338_DSB_M9_misf_G3 → PAS_chr3_0338_DSB_M9_misf_G4 | endoplasmic reticulum | - | - | -
PAS_chr3_0338_ERADM_sec_Ubc6p_Ubc7p_Hrd1p_Hrd3p_Der1p_complex: PAS chr3 0338 DSB M9 sec Ubc6p Ubc7p Hrd1p Hrd3p Der1p complex | PAS_chr3_0338_DSB_M9_misf_G4 → PAS_chr3_0338_DSB_M9_misf_G5 | endoplasmic reticulum | - | - | -
PAS_chr3_0338_ERADM2_sec_Ubc6p_Ubc7p_Doa10p_complex: PAS chr3 0338 DSB M9 ERADM2 sec Ubc6p Ubc7p Doa10p complex | PAS_chr3_0338_DSB_M9_misf_G4 → PAS_chr3_0338_DSB_M9_misf_G5 | endoplasmic reticulum | - | - | -
PAS_chr3_0338_cycle_accumulation_sec_pdi1p_ero1p_complex: PAS chr3 0338 DSB M9 cycle accumulation sec pdi1p ero1p complex | 20 Oxygen + 40 Reduced glutathione + PAS_chr3_0338_DSB_M9_misf → 20 H2O2 + 20 Oxidized glutathione + PAS_chr3_0338_DSB_M9_misf2 | endoplasmic reticulum | - | - | -
PAS_chr3_0338_cycle_accumulation_sec_acc_Kar2p_complex: PAS chr3 0338 DSB M9 cycle accumulation sec acc kar2p complex | 50 ATP + 50 H2O + PAS_chr3_0338_DSB_M9_misf2 → 50 ADP + 50 Phosphate + 50 H+ + PAS_chr3_0338_DSB_M9_misfolding_acc | endoplasmic reticulum | - | - | -
PAS_chr3_0343_DSB_PDI_II_sec_PDI1_ERV2_Ero1p_complex: PAS_chr3_0343_DSB_PDI_II_PDI1_ERV2_Ero1p_complex Formation of folding complex with Kar2ATP and disulfide bond formation | PDI-ox + PAS_chr3_0343_Kar2ATPcplx → PDI + PAS_chr3_0343_DSB | endoplasmic reticulum | - | - | -
PAS_chr3_0343_ERNG_NG_sec_OSTC_complex: PAS_chr3_0343_DSB_ERNG_NG_OSTC_complex ER N-glycosylation | 2 (Glc)3(GlcNAc)2(Man)9(PP-Dol)1 + PAS_chr3_0343_DSB → 2 Dolichyl phosphate + PAS_chr3_0343_DSB_G3M9 | endoplasmic reticulum | - | - | -
PAS_chr3_0343_ERNG_FLI_NG_sec_Cwh41p_complex: PAS_chr3_0343_DSB_ERNG_FLI_NG_Cwh41p_complex ER Glycan trimming I | 2 H2O + PAS_chr3_0343_DSB_G3M9 → 2 D-Glucose + PAS_chr3_0343_DSB_G2M9 | endoplasmic reticulum | - | - | -
PAS_chr3_0343_ERNG_FLII_NG_sec_Rot2p_complex: PAS_chr3_0343_DSB_ERNG_FLII_NG_Rot2p_complex ER Glycan trimming II | 2 H2O + PAS_chr3_0343_DSB_G2M9 → 2 D-Glucose + PAS_chr3_0343_DSB_G1M9 | endoplasmic reticulum | - | - | -
PAS_chr3_0343_ERNG_FLIII_NG_sec_Rot2p_complex: PAS_chr3_0343_DSB_ERNG_FLIII_NG_Rot2p_complex ER Glycan trimming III | 2 H2O + PAS_chr3_0343_DSB_G1M9 → 2 D-Glucose + PAS_chr3_0343_DSB_M9 | endoplasmic reticulum | - | - | -
PAS_chr3_0343_ERNG_FLIV_NG_sec_Mns1p_complex: PAS_chr3_0343_DSB_ERNG_FLIV_NG_Mns1p_complex ER demanosylation I | 2 H2O + PAS_chr3_0343_DSB_M9 → 2 D-Mannose + PAS_chr3_0343_DSB_M8 | endoplasmic reticulum | - | - | -
PAS_chr3_0343_COPII_normal_ERGL1A_sec_Sec12p_Sar1p_Sec23p_Sec24p_Erv29p_Bet1p_Bos1p_complex: PAS_chr3_0343_DSB_M8_s_COPII_normal_ERGL1A_sec_Sec12p_Sar1p_Sec23p_Sec24p_Erv29p_Bet1p_Bos1p_complex Pre budding complex forming for soluble proteins | H2O + GTP + PAS_chr3_0343_DSB_M8 → Phosphate + H+ + GDP + PAS_chr3_0343_DSB_M8_COP_coated | endoplasmic reticulum | - | - | -
PAS_chr3_0343_COPII_normal_ERGL1A_sec_Sec12p_Sar1p_Shl23p_Lst1p_Erv29p_Bet1p_Bos1p_complex: PAS_chr3_0343_DSB_M8_s_COPII_normal_ERGL1A_sec_Sec12p_Sar1p_Shl23p_Lst1p_Erv29p_Bet1p_Bos1p_complex Pre budding complex forming for soluble proteins | H2O + GTP + PAS_chr3_0343_DSB_M8 → Phosphate + H+ + GDP + PAS_chr3_0343_DSB_M8_COP_coated | endoplasmic reticulum | - | - | -
PAS_chr3_0343_misfold_ERAD_sec_Kar2p_complex: PAS chr3 0343 DSB M9 ERAD misfold sec Kar2p complex | 9 ATP + 9 H2O + PAS_chr3_0343_DSB_M9 → 9 ADP + 9 Phosphate + 9 H+ + PAS_chr3_0343_DSB_M9_misf | endoplasmic reticulum | - | - | -
PAS_chr3_0343_ERAD2A_sec_Pdi1p_complex: PAS chr3 0343 DSB M9 ERAD2A sec Pdi1p complex | 2 Reduced glutathione + PAS_chr3_0343_DSB_M9_misf → 2 H+ + Oxidized glutathione + PAS_chr3_0343_DSB_M9_misf_G1 | endoplasmic reticulum | - | - | -
PAS_chr3_0343_ERAD3A_sec_Mns1p_complex: PAS_chr3_0343_DSB_M9_ER demanosylation_s_ERAD3A_sec_Mns1p_complex | 2 H2O + PAS_chr3_0343_DSB_M9_misf_G1 → 2 D-Mannose + PAS_chr3_0343_DSB_M9_misf_G2 | endoplasmic reticulum | - | - | -
PAS_chr3_0343_ERAD4A_sec_Mnl1p_Pdi1p_complex: PAS_chr3_0343_DSB_M9_ERNG_FL_NG_Htm1p_Pdi1P complex ER demanosylation | 2 H2O + PAS_chr3_0343_DSB_M9_misf_G2 → 2 D-Mannose + PAS_chr3_0343_DSB_M9_misf_G3 | endoplasmic reticulum | - | - | -
PAS_chr3_0343_ERAD5B: PAS chr3 0343 DSB M9 GPImisfoldII | PAS_chr3_0343_DSB_M9_misf_G3 → PAS_chr3_0343_DSB_M9_misf_G4 | endoplasmic reticulum | - | - | -
PAS_chr3_0343_ERADL_sec_Ubc6p_Ubc7p_Yos9p_Hrd1p_Hrd3p_Der1p_Usa1p_complex: PAS_chr3_0343_DSB_M9_Survaliancecplx formation of misfoled protein_Yos9p_Hrd3p_Hrd1p_Usa1p_Der1p | PAS_chr3_0343_DSB_M9_misf_G4 → PAS_chr3_0343_DSB_M9_misf_G5 | endoplasmic reticulum | - | - | -
PAS_chr3_0343_cycle_accumulation_sec_pdi1p_ero1p_complex: PAS chr3 0343 DSB M9 cycle accumulation sec pdi1p ero1p complex | 10 Oxygen + 20 Reduced glutathione + PAS_chr3_0343_DSB_M9_misf → 10 H2O2 + 10 Oxidized glutathione + PAS_chr3_0343_DSB_M9_misf2 | endoplasmic reticulum | - | - | -
PAS_chr3_0343_cycle_accumulation_sec_acc_Kar2p_complex: PAS chr3 0343 DSB M9 cycle accumulation sec acc kar2p complex | 90 ATP + 90 H2O + PAS_chr3_0343_DSB_M9_misf2 → 90 ADP + 90 Phosphate + 90 H+ + PAS_chr3_0343_DSB_M9_misfolding_acc | endoplasmic reticulum | - | - | -
PAS_chr4_0844_DSB_PDI_II_sec_PDI1_ERV2_Ero1p_complex: PAS_chr4_0844_DSB_PDI_II_PDI1_ERV2_Ero1p_complex Formation of folding complex with Kar2ATP and disulfide bond formation | 2 PDI-ox + PAS_chr4_0844_Kar2ATPcplx → 2 PDI + PAS_chr4_0844_DSB | endoplasmic reticulum | - | - | -
PAS_chr4_0844_misfold_ERAD_sec_Kar2p_complex: PAS chr4 0844 DSB ERAD misfold sec Kar2p complex | 12 ATP + 12 H2O + PAS_chr4_0844_DSB → 12 ADP + 12 Phosphate + 12 H+ + PAS_chr4_0844_DSB_misf | endoplasmic reticulum | - | - | -
PAS_chr4_0844_ERAD2A_sec_Pdi1p_complex: PAS chr4 0844 DSB ERAD2A sec Pdi1p complex | 4 Reduced glutathione + PAS_chr4_0844_DSB_misf → 4 H+ + 2 Oxidized glutathione + PAS_chr4_0844_DSB_misf_G1 | endoplasmic reticulum | - | - | -
PAS_chr4_0844_ERAD3B: PAS_chr4_0844_DSB_ER no real function3 | PAS_chr4_0844_DSB_misf_G1 → PAS_chr4_0844_DSB_misf_G2 | endoplasmic reticulum | - | - | -
PAS_chr4_0844_ERAD4B: PAS_chr4_0844_DSB_ER no real function4 | PAS_chr4_0844_DSB_misf_G2 → PAS_chr4_0844_DSB_misf_G3 | endoplasmic reticulum | - | - | -
PAS_chr4_0844_ERAD5B: PAS chr4 0844 DSB GPImisfoldII | PAS_chr4_0844_DSB_misf_G3 → PAS_chr4_0844_DSB_misf_G4 | endoplasmic reticulum | - | - | -
PAS_chr4_0844_ERADL_sec_Ubc6p_Ubc7p_Yos9p_Hrd1p_Hrd3p_Der1p_Usa1p_complex: PAS_chr4_0844_DSB_Survaliancecplx formation of misfoled protein_Yos9p_Hrd3p_Hrd1p_Usa1p_Der1p | PAS_chr4_0844_DSB_misf_G4 → PAS_chr4_0844_DSB_misf_G5 | endoplasmic reticulum | - | - | -
PAS_chr4_0844_cycle_accumulation_sec_pdi1p_ero1p_complex: PAS chr4 0844 DSB cycle accumulation sec pdi1p ero1p complex | 20 Oxygen + 40 Reduced glutathione + PAS_chr4_0844_DSB_misf → 20 H2O2 + 20 Oxidized glutathione + PAS_chr4_0844_DSB_misf2 | endoplasmic reticulum | - | - | -
PAS_chr4_0844_cycle_accumulation_sec_acc_Kar2p_complex: PAS chr4 0844 DSB cycle accumulation sec acc kar2p complex | 120 ATP + 120 H2O + PAS_chr4_0844_DSB_misf2 → 120 ADP + 120 Phosphate + 120 H+ + PAS_chr4_0844_DSB_misfolding_acc | endoplasmic reticulum | - | - | -
PAS_chr4_0844_COPII_normal_ERGL1A_sec_Sec12p_Sar1p_Sec23p_Sec24p_Erv29p_Bet1p_Bos1p_complex: PAS_chr4_0844_DSB_s_COPII_normal_ERGL1A_sec_Sec12p_Sar1p_Sec23p_Sec24p_Erv29p_Bet1p_Bos1p_complex Pre budding complex forming for soluble proteins | H2O + GTP + PAS_chr4_0844_DSB → Phosphate + H+ + GDP + PAS_chr4_0844_DSB_COP_coated | endoplasmic reticulum | - | - | -
PAS_chr4_0844_COPII_normal_ERGL1A_sec_Sec12p_Sar1p_Shl23p_Lst1p_Erv29p_Bet1p_Bos1p_complex: PAS_chr4_0844_DSB_s_COPII_normal_ERGL1A_sec_Sec12p_Sar1p_Shl23p_Lst1p_Erv29p_Bet1p_Bos1p_complex Pre budding complex forming for soluble proteins | H2O + GTP + PAS_chr4_0844_DSB → Phosphate + H+ + GDP + PAS_chr4_0844_DSB_COP_coated | endoplasmic reticulum | - | - | -
dummyER_DSB_PDI_II_sec_PDI1_ERV2_Ero1p_complex: dummyER_DSB_PDI_II_PDI1_ERV2_Ero1p_complex Formation of folding complex with Kar2ATP and disulfide bond formation | 0.0113053 PDI-ox + dummyER_Kar2ATPcplx → 0.0113053 PDI + dummyER_DSB | endoplasmic reticulum | - | - | -
PAS_chr1-1_0172_ERAD7C_sec_Dsk2p_Rad23p_Uba1p_complex: PAS chr1-1 0172 DSB ERAD sec Dsk2p Rad23p Uba1p complex | PAS_chr1-1_0172_DSB_misf_G6 → PAS_chr1-1_0172_misfolding | cytoplasm | - | - | -
PAS_chr1-1_0172_degradation_misfolding_c | PAS_chr1-1_0172_misfolding → PAS_chr1-1_0172_subunit | cytoplasm | - | - | -
r_PAS_chr1-1_0172_subunit_degradation | 149 H2O + 149 ATP + PAS_chr1-1_0172_subunit → 149 H+ + 149 Phosphate + 6 L-Glutamine + 12 L-Glutamate + 149 ADP + 4 L-Methionine + 6 L-Serine + 7 L-Alanine + 7 L-Aspartate + 4 Glycine + 5 L-Asparagine + 9 L-Arginine + 2 L-Tryptophan + L-Phenylalanine + 11 L-Lysine + 6 L-Tyrosine + 3 L-Threonine + 4 L-Cysteine + 12 L-Leucine + 4 L-Histidine + 4 L-Valine + 4 L-Proline + 5 L-Isoleucine | cytoplasm | - | - | -
PAS_chr1-1_0172_Mature: PAS_chr1-1_0172_DSB Mature | PAS_chr1-1_0172_DSB → PAS_chr1-1_0172_DSB_mature | Golgi | - | - | -
PAS_chr1-1_0191_folding_m: PAS_chr1-1_0191 folding into m | PAS_chr1-1_0191_peptide → PAS_chr1-1_0191_folding | mitochondrion | - | - | -
ATPS3m_no_1_fwd_complex_formation | PAS_chr3_0576_folding [mitochondrion] + PAS_chr3_0460_folding [mitochondrion] + PAS_chr1-4_0465_folding [mitochondrion] + PAS_chr3_0819_folding [mitochondrion] + PAS_chr2-2_0165_folding [mitochondrion] + PAS_chr1-1_0315_folding [mitochondrion] + PAS_chr1-1_0191_folding [mitochondrion] + 2 PAS_chr1-4_0445_folding [mitochondrion] + PAS_chr2-1_0751_folding [mitochondrion] + PAS_chr3_0059_folding [mitochondrion] + PAS_chr4_0892_folding [mitochondrion] + PAS_chr2-2_0119_folding [mitochondrion] + PAS_chr1-1_0484_folding [mitochondrion] + PAS_chr2-1_0612_folding [cytoplasm] → ATPS3m_no_1_fwd_complex [cytoplasm] | several | - | - | -
PAS_chr1-1_0191_misfold_m: PAS_chr1-1_0191 Misfolding | PAS_chr1-1_0191_folding → PAS_chr1-1_0191_misfolding | mitochondrion | - | - | -
PAS_chr1-1_0191_degradation_misfolding_m: PAS_chr1-1_0191 Misfolding | PAS_chr1-1_0191_misfolding → PAS_chr1-1_0191_subunit | mitochondrion | - | - | -
PAS_chr1-1_0200_folding_m: PAS_chr1-1_0200 folding into m | PAS_chr1-1_0200_peptide → PAS_chr1-1_0200_folding | mitochondrion | - | - | -
PAS_chr1-1_0200_misfold_m: PAS_chr1-1_0200 Misfolding | PAS_chr1-1_0200_folding → PAS_chr1-1_0200_misfolding | mitochondrion | - | - | -
PAS_chr1-1_0200_degradation_misfolding_m: PAS_chr1-1_0200 Misfolding | PAS_chr1-1_0200_misfolding → PAS_chr1-1_0200_subunit | mitochondrion | - | - | -
PAS_chr1-1_0202_folding_m: PAS_chr1-1_0202 folding into m | PAS_chr1-1_0202_peptide → PAS_chr1-1_0202_folding | mitochondrion | - | - | -
PAS_chr1-1_0202_misfold_m: PAS_chr1-1_0202 Misfolding | PAS_chr1-1_0202_folding → PAS_chr1-1_0202_misfolding | mitochondrion | - | - | -
PAS_chr1-1_0202_degradation_misfolding_m: PAS_chr1-1_0202 Misfolding | PAS_chr1-1_0202_misfolding → PAS_chr1-1_0202_subunit | mitochondrion | - | - | -
PAS_chr1-1_0203_degradation_misfolding_c | PAS_chr1-1_0203_misfolding → PAS_chr1-1_0203_subunit | cytoplasm | - | - | -
r_PAS_chr1-1_0203_subunit_degradation | 770 H2O + 770 ATP + PAS_chr1-1_0203_subunit → 770 H+ + 770 Phosphate + 14 L-Glutamine + 25 L-Glutamate + 770 ADP + 15 L-Methionine + 52 L-Serine + 50 L-Alanine + 23 L-Aspartate + 48 Glycine + 16 L-Asparagine + 20 L-Arginine + 13 L-Tryptophan + 44 L-Phenylalanine + 26 L-Lysine + 20 L-Tyrosine + 38 L-Threonine + 7 L-Cysteine + 60 L-Leucine + 8 L-Histidine + 49 L-Valine + 22 L-Proline + 44 L-Isoleucine | cytoplasm | - | - | -
PAS_chr1-1_0203_GLNG_Golgi_N_linked_glycosylation_I_sec_Och1p_complex: PAS chr1-1 0203 M8 GLNG Golgi N linked glycosylation I sec Och1p complex | GDP-D-mannose + PAS_chr1-1_0203_M8 → GDP + PAS_chr1-1_0203_M8_GNG_G1 | Golgi | - | - | -
PAS_chr1-1_0203_GLNG_Golgi_N_linked_glycosylation_II_sec_MPOLI_complex: PAS chr1-1 0203 M8 GLNG Golgi N linked glycosylation II sec MPOLI complex | 1.8 GDP-D-mannose + PAS_chr1-1_0203_M8_GNG_G1 → 1.8 GDP + PAS_chr1-1_0203_M8_GNG_G2 | Golgi | - | - | -
PAS_chr1-1_0203_GLNG_Golgi_N_linked_glycosylation_III_sec_MPoLII_complex: PAS chr1-1 0203 M8 GLNG Golgi N linked glycosylation III sec MPoLII complex | 6 GDP-D-mannose + PAS_chr1-1_0203_M8_GNG_G2 → 6 GDP + PAS_chr1-1_0203_M8_GNG_G3 | Golgi | - | - | -
PAS_chr1-1_0203_GLNG_Golgi_N_linked_glycosylation_II_sec_Mnn2pA_complex: PAS chr1-1 0203 M8 GLNG Golgi N linked glycosylation II sec Mnn2pA complex | 0.2 GDP-D-mannose + PAS_chr1-1_0203_M8_GNG_G3 → 0.2 GDP + PAS_chr1-1_0203_M8_GNG_G4 | Golgi | - | - | -
PAS_chr1-1_0203_Mature: PAS_chr1-1_0203_M8_GNG_G4 Mature | PAS_chr1-1_0203_M8_GNG_G4 → PAS_chr1-1_0203_M8_GNG_G4_mature | Golgi | - | - | -
PAS_chr1-1_0203_GLNG_Golgi_N_linked_glycosylation_II_sec_Mnn2pB_complex: PAS chr1-1 0203 M8 GLNG Golgi N linked glycosylation II sec Mnn2pB complex | 0.2 GDP-D-mannose + PAS_chr1-1_0203_M8_GNG_G3 → 0.2 GDP + PAS_chr1-1_0203_M8_GNG_G4 | Golgi | - | - | -
PAS_chr1-1_0203_GLNG_Golgi_N_linked_glycosylation_II_sec_Mnn2pC_complex: PAS chr1-1 0203 M8 GLNG Golgi N linked glycosylation II sec Mnn2pC complex | 0.2 GDP-D-mannose + PAS_chr1-1_0203_M8_GNG_G3 → 0.2 GDP + PAS_chr1-1_0203_M8_GNG_G4 | Golgi | - | - | -
PAS_chr1-1_0212_folding_m: PAS_chr1-1_0212 folding into m | PAS_chr1-1_0212_peptide → PAS_chr1-1_0212_folding | mitochondrion | - | - | -
PAS_chr1-1_0212_misfold_m: PAS_chr1-1_0212 Misfolding | PAS_chr1-1_0212_folding → PAS_chr1-1_0212_misfolding | mitochondrion | - | - | -
PAS_chr1-1_0212_degradation_misfolding_m: PAS_chr1-1_0212 Misfolding | PAS_chr1-1_0212_misfolding → PAS_chr1-1_0212_subunit | mitochondrion | - | - | -
PAS_chr1-1_0215_misfold_ERAD_sec_Kar2p_complex: PAS chr1-1 0215 ERAD misfold sec Kar2p complex | 20 ATP + 20 H2O + PAS_chr1-1_0215 → 20 ADP + 20 Phosphate + 20 H+ + PAS_chr1-1_0215_misf | endoplasmic reticulum | - | - | -
PAS_chr1-1_0215_ERAD2B | PAS_chr1-1_0215_misf → PAS_chr1-1_0215_misf_G1 | endoplasmic reticulum | - | - | -
PAS_chr1-1_0215_ERAD3B: PAS_chr1-1_0215_ER no real function3 | PAS_chr1-1_0215_misf_G1 → PAS_chr1-1_0215_misf_G2 | endoplasmic reticulum | - | - | -
PAS_chr1-1_0215_ERAD4B: PAS_chr1-1_0215_ER no real function4 | PAS_chr1-1_0215_misf_G2 → PAS_chr1-1_0215_misf_G3 | endoplasmic reticulum | - | - | -
PAS_chr1-1_0215_ERAD5B: PAS chr1-1 0215 GPImisfoldII | PAS_chr1-1_0215_misf_G3 → PAS_chr1-1_0215_misf_G4 | endoplasmic reticulum | - | - | -
PAS_chr1-1_0215_ERADL_sec_Ubc6p_Ubc7p_Yos9p_Hrd1p_Hrd3p_Der1p_Usa1p_complex: PAS_chr1-1_0215_Survaliancecplx formation of misfoled protein_Yos9p_Hrd3p_Hrd1p_Usa1p_Der1p | PAS_chr1-1_0215_misf_G4 → PAS_chr1-1_0215_misf_G5 | endoplasmic reticulum | - | - | -
PAS_chr1-1_0215_cycle_accumulation | PAS_chr1-1_0215_misf → PAS_chr1-1_0215_misf2 | endoplasmic reticulum | - | - | -
PAS_chr1-1_0215_cycle_accumulation_sec_acc_Kar2p_complex: PAS chr1-1 0215 cycle accumulation sec acc kar2p complex | 200 ATP + 200 H2O + PAS_chr1-1_0215_misf2 → 200 ADP + 200 Phosphate + 200 H+ + PAS_chr1-1_0215_misfolding_acc | endoplasmic reticulum | - | - | -
PAS_chr1-1_0215_ERAD7C_sec_Dsk2p_Rad23p_Uba1p_complex: PAS chr1-1 0215 ERAD sec Dsk2p Rad23p Uba1p complex | PAS_chr1-1_0215_misf_G6 → PAS_chr1-1_0215_misfolding | cytoplasm | - | - | -
PAS_chr1-1_0215_degradation_misfolding_c | PAS_chr1-1_0215_misfolding → PAS_chr1-1_0215_subunit | cytoplasm | - | - | -
r_PAS_chr1-1_0215_subunit_degradation | 1019 H2O + 1019 ATP + PAS_chr1-1_0215_subunit → 1019 H+ + 1019 Phosphate + 27 L-Glutamine + 59 L-Glutamate + 1019 ADP + 13 L-Methionine + 60 L-Serine + 37 L-Alanine + 63 L-Aspartate + 49 Glycine + 40 L-Asparagine + 30 L-Arginine + 17 L-Tryptophan + 43 L-Phenylalanine + 47 L-Lysine + 27 L-Tyrosine + 27 L-Threonine + 6 L-Cysteine + 89 L-Leucine + 23 L-Histidine + 41 L-Valine + 42 L-Proline + 45 L-Isoleucine | cytoplasm | - | - | -
PAS_chr1-1_0215_COPII_normal_ERGL1A_sec_Sec12p_Sar1p_Sec23p_Sec24p_Erv29p_Bet1p_Bos1p_complex: PAS_chr1-1_0215_s_COPII_normal_ERGL1A_sec_Sec12p_Sar1p_Sec23p_Sec24p_Erv29p_Bet1p_Bos1p_complex Pre budding complex forming for soluble proteins | H2O + GTP + PAS_chr1-1_0215 → Phosphate + H+ + GDP + PAS_chr1-1_0215_COP_coated | endoplasmic reticulum | - | - | -